model_alt (HerbertYao/algal-pcFBA): Urea cycle and metabolism of amino groups
Organism: Chlamydomonas reinhardtii
9 reactions and 7 genes.

- Carbamoyl phosphate + L-Ornithine + 4.2735 enzyme_OCT <-> L-Citrulline + Phosphate + 4.2735 enzyme_OCT_rev in the cytosol. ornithine carbamoyltransferase (EC 2.1.3.3), encoded by Cre12.g489700.t1.2.
- L-Aspartate + ATP + L-Citrulline + 4.2735 enzyme_ARGSS -> AMP + N(omega)-(L-Arginino)succinate + 2 H+ + Diphosphate + 4.2735 enzyme_ARGSS_rev in the cytosol. argininosuccinate synthase (EC 6.3.4.5), encoded by Cre09.g416050.t1.2.
- N(omega)-(L-Arginino)succinate + 4.2735 enzyme_ARGSL <-> L-Arginine + Fumarate + 4.2735 enzyme_ARGSL_rev in the cytosol. argininosuccinate lyase (EC 4.3.2.1), encoded by Cre01.g021251.t1.1.
- Carbamoyl phosphate [mitochondria] + L-Ornithine [mitochondria] + 4.2735 enzyme_OCTm [cytosol] <-> L-Citrulline [mitochondria] + Phosphate [mitochondria] + 4.2735 enzyme_OCTm_rev [cytosol]. ornithine carbamoyltransferase, mitochondrial (EC 2.1.3.3), encoded by Cre12.g489700.t1.2.
- ATP + L-Glutamate + 4.2735 enzyme_GLU5K -> ADP + L-Glutamate 5-phosphate + 4.2735 enzyme_GLU5K_rev in the cytosol. glutamate 5-kinase (EC 2.7.2.11), encoded by Cre17.g705850.t1.2.
- S-Adenosyl-L-methionine + H+ + 4.2735 enzyme_AMCL -> S-Adenosylmethioninamine + CO2 + 4.2735 enzyme_AMCL_rev in the cytosol. S-adenosyl-L-methionine carboxy-lyase, encoded by Cre03.g205900.t1.2.
- S-Adenosylmethioninamine + Putrescine + 4.2735 enzyme_APAPT -> 5-Methylthioadenosine + H+ + Spermidine + 4.2735 enzyme_APAPT_rev in the cytosol. S-adenosylmethioninamine:putrescine 3-aminopropyltransferase, encoded by Cre12.g558450.t1.2.
- 5-Methylthioadenosine + H2O + 4.2735 enzyme_MTAN -> 5-Methylthio-D-ribose + Adenine + 4.2735 enzyme_MTAN_rev in the cytosol. methylthioadenosine nucleosidase - adenosylhomocysteine nucleosidase (EC 3.2.2.16, 3.2.2.9), encoded by Cre03.g162550.t1.1.
- S-Adenosylmethioninamine [mitochondria] + Putrescine [mitochondria] + 4.2735 enzyme_APAPTm [cytosol] -> 5-Methylthioadenosine [mitochondria] + H+ [mitochondria] + Spermidine [mitochondria] + 4.2735 enzyme_APAPTm_rev [cytosol]. S-adenosylmethioninamine:putrescine 3-aminopropyltransferase, mitochondria (EC 2.5.1.16), encoded by Cre12.g558450.t1.2.

Genes: Cre01.g021251.t1.1, Cre12.g489700.t1.2, Cre09.g416050.t1.2, Cre17.g705850.t1.2, Cre03.g205900.t1.2, Cre12.g558450.t1.2, Cre03.g162550.t1.1